Cardiolipin Biosynthesis CL(16:0/18:0/18:4(6Z,9Z,12Z,15Z)/20:3(11Z,14Z,17Z)) (SMP0238101, PW239848)

Organism: Homo sapiens
Category: Metabolic

Description
Cardiolipin (CL) is an important component of the inner mitochondrial membrane where it constitutes about 20% of the total lipid composition. It is essential for the optimal function of numerous enzymes that are involved in mitochondrial energy metabolism (Wikipedia). Cardiolipin biosynthesis occurs mainly in the mitochondria, but there also exists an alternative synthesis route for CDP-diacylglycerol that takes place in the endoplasmic reticulum. This second route may supplement this pathway. All membrane-localized enzymes are coloured dark green in the image. First, dihydroxyacetone phosphate (or glycerone phosphate) from glycolysis is used by the cytosolic enzyme glycerol-3-phosphate dehydrogenase [NAD(+)] to synthesize sn-glycerol 3-phosphate. Second, the mitochondrial outer membrane enzyme glycerol-3-phosphate acyltransferase esterifies an acyl-group to the sn-1 position of sn-glycerol 3-phosphate to form 1-acyl-sn-glycerol 3-phosphate (lysophosphatidic acid or LPA). Third, the enzyme 1-acyl-sn-glycerol-3-phosphate acyltransferase converts LPA into phosphatidic acid (PA or 1,2-diacyl-sn-glycerol 3-phosphate) by esterifying an acyl-group to the sn-2 position of the glycerol backbone. PA is then transferred to the inner mitochondrial membrane to continue cardiolipin synthesis. Fourth, magnesium-dependent phosphatidate cytidylyltransferase catalyzes the conversion of PA into CDP-diacylglycerol. Fifth, CDP-diacylglycerol--glycerol-3-phosphate 3-phosphatidyltransferase synthesizes phosphatidylglycerophosphate (PGP). Sixth, phosphatidylglycerophosphatase and protein-tyrosine phosphatase dephosphorylates PGP to form phosphatidylglycerol (PG). Last, cardiolipin synthase catalyzes the synthesis of cardiolipin by transferring a phosphatidyl group from a second CDP-diacylglycerol to PG. It requires a divalent metal cation cofactor.

Reactions among these elements
1. Dihydroxyacetone phosphate + NADH => Glycerol 3-phosphate + NAD; enzyme: Glycerol-3-phosphate dehydrogenase [NAD(+)], cytoplasmic (GPD1)
2. LysoPA(16:0/0:0) + Stearoyl-CoA => PA(16:0/18:0) + Coenzyme A; enzyme: 1-Acyl-sn-glycerol-3-phosphate acyltransferase epsilon (AGPAT5)
3. Cytidine triphosphate + PA(16:0/18:0) => Pyrophosphate + CDP-DG(16:0/18:0); enzyme: Phosphatidate cytidylyltransferase 2 (CDS2)
4. CDP-DG(16:0/18:0) + Glycerol 3-phosphate => PGP(16:0/18:0) + Cytidine monophosphate; enzyme: CDP-diacylglycerol--glycerol-3-phosphate 3-phosphatidyltransferase, mitochondrial (PGS1)

Proteins
Glycerol-3-phosphate dehydrogenase [NAD(+)], cytoplasmic (GPD1, P21695); 1-Acyl-sn-glycerol-3-phosphate acyltransferase epsilon (AGPAT5, Q9NUQ2); Phosphatidate cytidylyltransferase 2 (CDS2, O95674); CDP-diacylglycerol--glycerol-3-phosphate 3-phosphatidyltransferase, mitochondrial (PGS1, Q32NB8); Phosphatidylglycerophosphatase and protein-tyrosine phosphatase 1 (PTPMT1, Q8WUK0); Cardiolipin synthase (CRLS1, Q9UJA2); Glycerol-3-phosphate acyltransferase

Genes in the diagram
GPAM

Metabolites
CDP-DG(16:0/18:0); Coenzyme A; Cytidine monophosphate; Cytidine triphosphate; Dihydroxyacetone phosphate; Glycerol 3-phosphate; Hydrogen Ion; LysoPA(16:0/0:0); NAD; NADH; PA(16:0/18:0); PG(16:0/16:0); PGP(16:0/18:0); Phosphate; Pyrophosphate; Stearoyl-CoA; Water

References
PMID 16678169, PMID 21173190, PMID 22409430, PMID 18238778, PMID 24549054, PMID 7772607, PMID 14702039, PMID 17974005